Naphthalene degradation in Lacticaseibacillus casei
Subsystem of Lactobacillus casei strain BM-LC14617 (Tjmoutinho/Lactobacillus), a genome-scale metabolic model of Lacticaseibacillus casei. It holds 7 reactions and 3 genes.
The model file names no subsystems; reactions are grouped by the subsystem or pathway that their identifiers have in BiGG, VMH, KEGG or MetaCyc, so a group may be only a fragment of its pathway.

1. rxn04723 (rxn04723_c), EC 1.2.1.-
   H2O + NAD + 3-Methylsalicylaldehyde <-> NADH + 2 H+ + 3-Methylsalicylate  (cytosol)
   Genes: 1582__SBML_DOT1SBML_DOT__peg_._354

2. (2-naphthyl)methanol:NAD+ oxidoreductase (rxn04736_c), EC 1.1.1.1
   NAD + (2-Naphthyl)methanol <-> NADH + H+ + 2-Naphthaldehyde  (cytosol)
   Genes: 1582__SBML_DOT1SBML_DOT__peg_._1312 or 1582__SBML_DOT1SBML_DOT__peg_._1840

3. rxn04737 (rxn04737_c), EC 1.2.1.-
   H2O + NAD + 2-Naphthaldehyde <-> NADH + 2 H+ + 2-Naphthoic acid  (cytosol)
   Genes: 1582__SBML_DOT1SBML_DOT__peg_._354

4. salicylaldehyde:NAD+ oxidoreductase (rxn02107_c), EC 1.2.1.-, 1.2.1.65
   H2O + NAD + Salicylaldehyde <-> NADH + 2 H+ + SALC  (cytosol)
   Genes: 1582__SBML_DOT1SBML_DOT__peg_._354

5. 1-hydroxymethylnaphthalene:NAD+ oxidoreductase (rxn04726_c), EC 1.1.1.1
   NAD + 1-Naphthalenemethanol <-> NADH + H+ + 1-Naphthaldehyde  (cytosol)
   Genes: 1582__SBML_DOT1SBML_DOT__peg_._1312 or 1582__SBML_DOT1SBML_DOT__peg_._1840

6. rxn04727 (rxn04727_c), EC 1.2.1.-
   H2O + NAD + 1-Naphthaldehyde <-> NADH + 2 H+ + 1-Naphthoic acid  (cytosol)
   Genes: 1582__SBML_DOT1SBML_DOT__peg_._354

7. rxn04744 (rxn04744_c), EC 1.2.1.-
   H2O + NAD + 4-Hydroxymethylsalicylaldehyde <-> NADH + 2 H+ + 4-Hydroxymethylsalicylate  (cytosol)
   Genes: 1582__SBML_DOT1SBML_DOT__peg_._354